Butanoate metabolism in Escherichia coli O104 H4 str Ec11 4988
Subsystem of AGORA2 Escherichia coli O104 H4 str Ec11 4988, a genome-scale metabolic model of Escherichia coli O104 H4 str Ec11 4988, version 2.01. It holds 9 reactions and 8 genes.

1. (S)-3-Hydroxybutanoyl-coa[c] 3-epimerase (3HBCOAE), EC 5.1.2.3
   (S)-3-hydroxybutanoyl-CoA(4-) <=> (R)-3-hydroxybutanoyl-CoA(4-)  (cytosol)
   Genes: (BAE65_RS12895 or BAE65_RS21670) or (BAE65_RS12895 or BAE65_RS21670)

2. Acetyl-CoA:acetoacetyl-CoA transferase, reversible (ACACCTr), EC 2.8.3.8
   Acetoacetyl-CoA + Acetate <=> Acetoacetate + Acetyl-CoA  (cytosol)
   Genes: BAE65_RS08875 and BAE65_RS08875

3. (R)-3-Hydroxybutanoate:NAD+ oxidoreductase (BDH), EC 1.1.1.30
   (R)-3-hydroxybutyrate + NAD+ <=> Acetoacetate + H+ + NADH  (cytosol)
   Genes: BAE65_RS14905

4. Acetyl-CoA:butyrate-CoA transferase, reversible (BUTCTr), EC 2.8.3.8
   Acetate + Butanoyl-CoA <=> Acetyl-CoA + Butyrate  (cytosol)
   Genes: BAE65_RS08875 and BAE65_RS08875

5. glutaryl-CoA dehydrogenase (GLUTCOADH2), EC 1.3.8.6
   FAD + glutaryl-CoA(5-) + H+ => crotonoyl-CoA(4-) + CO2 + FADH2  (cytosol)

6. acyl-CoA dehydrogenase (butanoyl-CoA) (ACOAD1), EC 1.3.8.1
   crotonoyl-CoA(4-) + H+ + NADH <=> Butanoyl-CoA + NAD+  (cytosol)
   Genes: BAE65_RS00020

7. malate decarboxylating oxidoreductase (decarboxylating) (MALDDH), EC 1.1.1.83
   D-Malate + NAD+ => CO2 + NADH + Pyruvate  (cytosol)
   Genes: BAE65_RS09700 and BAE65_RS09700

8. succinate-semialdehyde dehydrogenase (NAD), reversible (SSALxr), EC 1.2.1.16, 1.2.1.24
   H2O + NAD+ + Succinic semialdehyde <=> 2 H+ + NADH + Succinate  (cytosol)
   Genes: BAE65_RS07850

9. succinate-semialdehyde dehydrogenase (NADP), reversible (SSALyr), EC 1.2.1.16
   H2O + NADP+ + Succinic semialdehyde <=> 2 H+ + NADPH + Succinate  (cytosol)
   Genes: BAE65_RS14515

Genes: BAE65_RS12895, BAE65_RS21670, BAE65_RS08875, BAE65_RS00020, BAE65_RS14905, BAE65_RS09700, BAE65_RS07850, BAE65_RS14515